EMBL GEMs Neisseria elongata subsp glycolytica ATCC 29315: Transport, Outer Membrane
Organism: Neisseria elongata subsp glycolytica ATCC 29315
17 reactions and 2 genes.
The model file names no subsystems; reactions are grouped by the subsystem or pathway that their identifiers have in BiGG, VMH, KEGG or MetaCyc, so a group may be only a fragment of its pathway.

- 3-Oxoadipate [extracellular space] <-> 3-Oxoadipate [periplasm]. 3OXOADPt LPAREN ex RPAREN, no gene assigned.
- 4-Hydroxybenzoate [extracellular space] <-> 4-Hydroxybenzoate [periplasm]. 4-Hydroxybenzoate transport (extracellular), encoded by DYA92_RS11410 [WP_041961528_1].
- Aerobactin minus Fe3 [periplasm] + H+ [periplasm] -> H+ [cytosol] + Aerobactin minus Fe3 [extracellular space]. Aerobactin secretion (to extracellular), no gene assigned.
- Aerobactin [extracellular space] + H+ [periplasm] -> H+ [cytosol] + Aerobactin [periplasm]. Aerobactin transport via ton system (extracellular), no gene assigned.
- Chromate [extracellular space] <-> Chromate [periplasm]. Cromate transport via diffusion (extracellular to periplasm), encoded by DYA92_RS11410 [WP_041961528_1].
- Dodecanoate (n-C12:0) [extracellular space] -> Dodecanoate (n-C12:0) [periplasm]. Fatty acid (dodecanoate) transport via facilitated irreversible diffusion (extracellular to periplasm), encoded by WP_004565742.1.
- Guanine [extracellular space] <-> Guanine [periplasm]. Guanine transport via diffusion (extracellular to periplasm), encoded by DYA92_RS11410 [WP_041961528_1].
- Hexadecanoate (n-C16:0) [extracellular space] -> Hexadecanoate (n-C16:0) [periplasm]. Hexadecanoate transport via facilitated irreversible diffusion (extracellular to periplasm), encoded by WP_004565742.1.
- Hexadecenoate (n-C16:1) [extracellular space] -> Hexadecenoate (n-C16:1) [periplasm]. Hexadecenoate transport via facilitated irreversible diffusion (extracellular to periplasm), encoded by WP_004565742.1.
- KDO(2)-lipid IV(A) [periplasm] -> KDO(2)-lipid IV(A) [extracellular space]. KDO(2)-lipid IV A transport via vector (periplasm to extracellular), no gene assigned.
- Octadecanoate (n-C18:0) [extracellular space] -> Octadecanoate (n-C18:0) [periplasm]. Octadecanoate transport via facilitated irreversible diffusion (extracellular to periplasm), encoded by WP_004565742.1.
- Octadecenoate (n-C18:1) [extracellular space] -> Octadecenoate (n-C18:1) [periplasm]. Octadecenoate (n-C18:1) transport via facilitated irreversible diffusion (extracellular to periplasm), encoded by WP_004565742.1.
- Oxalate [extracellular space] <-> Oxalate [periplasm]. Oxalate:Formate antiporter (extracellular to periplasm), encoded by DYA92_RS11410 [WP_041961528_1].
- Protoheme [periplasm] -> Protoheme [extracellular space]. Protoheme transport irreversible out via diffusion (periplasm to extracellular), no gene assigned.
- Toluene [extracellular space] <-> Toluene [periplasm]. Toluene  outer membrane porin transport, encoded by DYA92_RS11410 [WP_041961528_1].
- Tetradecanoate (n-C14:0) [extracellular space] -> Tetradecanoate (n-C14:0) [periplasm]. Tetradecanoate transport via facilitated irreversible diffusion (extracellular to periplasm), encoded by WP_004565742.1.
- Tetradecenoate (n-C14:1) [extracellular space] -> Tetradecenoate (n-C14:1) [periplasm]. Tetradecenoate transport via facilitated irreversible diffusion (extracellular to periplasm), encoded by WP_004565742.1.